One subsystem of AGORA2 Campylobacter jejuni subsp jejuni LMG 23210, a genome-scale metabolic model of Campylobacter jejuni subsp jejuni LMG 23210, version 2.01: 19 reactions and 8 genes.

1. S-adenosylmethione:2-demthylmenaquinone methyltransferase (menaquinone 8)
   2-Demethylmenaquinone 8 + S-Adenosyl-L-methionine <=> S-Adenosyl-L-homocysteine + H+ + Menaquinone 8  (cytosol)
   Genes: 889237.3.1009.peg
   MetaNetX MNXR68360

2. Chorismate dehydratase
   chorismate => 3-[(1-Carboxyvinyl)oxy]benzoate + H2O  (cytosol)
   Genes: 889237.3.496.peg

3. Aminodeoxyfutalosine synthase
   3-[(1-Carboxyvinyl)oxy]benzoate + S-Adenosyl-L-methionine + H2O => 6-Amino-6-deoxyfutalosine + Bicarbonate + L-methionine  (cytosol)
   Genes: 889237.3.900.peg

4. Aminodeoxyfutalosine deaminase
   6-Amino-6-deoxyfutalosine + H2O => Futalosinate + Ammonium  (cytosol)
   Genes: 889237.3.161.peg

5. Futalosine hydrolase
   Futalosinate + H2O => Dehypoxanthine futalosinate + Hypoxanthine  (cytosol)
   Genes: 889237.3.161.peg

6. Dehypoxanthine futalosine:S-adenosyl-L-methionine oxidoreductase (cyclizing)
   S-Adenosyl-L-methionine + Dehypoxanthine futalosinate => Cyclic dehypoxanthine futalosine + 5-Deoxyadenosine + H+ + L-methionine  (cytosol)
   Genes: 889237.3.198.peg

7. 1,4-dihydroxy-6-naphthoate synthase (predicted reaction)
   Cyclic dehypoxanthine futalosine => 1,4-dihydroxy-6-naphthoate + D-Glyceraldehyde  (cytosol)
   Genes: 889237.3.623.peg

8. 1,4-dihydroxy-6-naphthoate octaprenyltransferase (predicted reaction)
   1,4-dihydroxy-6-naphthoate + H+ + all-trans-Octaprenyl diphosphate => 2-Demethylmenaquinol 8 + CO2 + Diphosphate  (cytosol)
   Genes: 889237.3.770.peg or 889237.3.1464.peg

9. S-adenosylmethione:2-demthylmenaquinole methyltransferase (menaquinone 8), EC 2.1.1.163
   2-Demethylmenaquinol 8 + S-Adenosyl-L-methionine => S-Adenosyl-L-homocysteine + H+ + Menaquinol 8  (cytosol)
   MetaNetX MNXR710

10. Aminodeoxyfutalosine nucleosidase
   6-Amino-6-deoxyfutalosine + H2O => Adenine + Dehypoxanthine futalosinate + H+  (cytosol)
   Genes: 889237.3.161.peg

11. Chorismate pyruvate lyase, EC 4.1.3.40
   chorismate => 4-hydroxybenzoate + Pyruvate  (cytosol)
   MetaNetX MNXR1161

12. Hydroxybenzoate octaprenyltransferase, EC 2.5.1.39
   4-hydroxybenzoate + all-trans-Octaprenyl diphosphate => 3-Octaprenyl-4-hydroxybenzoate + Diphosphate  (cytosol)
   MetaNetX MNXR55621

13. Octaprenyl-hydroxybenzoate decarboxylase, EC 4.1.1.-
   3-Octaprenyl-4-hydroxybenzoate + H+ => 2-Octaprenylphenol + CO2  (cytosol)
   MetaNetX MNXR3978

14. 2-Octaprenylphenol hydroxylase (anaerobic)
   2-Octaprenylphenol + 2 ATP + 3 H2O + NAD+ => 2-Octaprenyl-6-hydroxyphenol + 2 ADP + 3 H+ + NADH + 2 phosphate  (cytosol)
   MetaNetX MNXR3981

15. 2-octaprenyl-6-hydroxyphenol methylase, EC 2.1.1.222, 2.1.1.64
   2-Octaprenyl-6-hydroxyphenol + S-Adenosyl-L-methionine => 2-Octaprenyl-6-methoxyphenol + S-Adenosyl-L-homocysteine + H+  (cytosol)
   MetaNetX MNXR3953

16. 2-octaprenyl-6-methoxyphenol hydroxylase (anaerobic), EC 1.14.13.-
   2-Octaprenyl-6-methoxyphenol + 2 ATP + 3 H2O + NAD+ => 2-Octaprenyl-6-methoxy-1,4-benzoquinol + 2 ADP + 3 H+ + NADH + 2 phosphate  (cytosol)

17. 2-Octaprenyl-6-methoxy-benzoquinol methylase, EC 2.1.1.201
   2-Octaprenyl-6-methoxy-1,4-benzoquinol + S-Adenosyl-L-methionine => 2-Octaprenyl-3-methyl-6-methoxy- 1,4-benzoquinol + S-Adenosyl-L-homocysteine + H+  (cytosol)
   MetaNetX MNXR69584

18. 2-Octaprenyl-3-methyl-6-methoxy-1,4-benzoquinol hydroxylase (anaerobic), EC 1.14.13.-
   2-Octaprenyl-3-methyl-6-methoxy- 1,4-benzoquinol + 2 ATP + 3 H2O + NAD+ => 2-Octaprenyl-3-methyl-5-hydroxy-6-methoxy-1,4-benzoquinol + 2 ADP + 3 H+ + NADH + 2 phosphate  (cytosol)
   MetaNetX MNXR69587

19. 3-Dimethylubiquinonol 3-methyltransferase, EC 2.1.1.64
   2-Octaprenyl-3-methyl-5-hydroxy-6-methoxy-1,4-benzoquinol + S-Adenosyl-L-methionine => S-Adenosyl-L-homocysteine + H+ + Ubiquinol-8  (cytosol)
   MetaNetX MNXR1632

Subsystem: Ubiquinone and other terpenoid-quinone biosynthesis